Inorganic Ion Transport and Metabolism in an organism or community that the file does not name
Subsystem of 100 (emmaatlls/git_repository_emma), a genome-scale metabolic model of an organism or community that the file does not name. It holds 44 reactions and 25 genes.
The model file names no subsystems; reactions are grouped by the subsystem or pathway that their identifiers have in BiGG, VMH, KEGG or MetaCyc, so a group may be only a fragment of its pathway.

1. Arsenate reductase (ASR), EC 1.20.4.1
   Arsenate + 2 Reduced glutathione + 2 H+ → Arsenite + Oxidized glutathione + H2O  (cytosol)
   Genes: DNMBOK_04248
   MetaNetX MNXR96113

2. Chloride transport out via proton antiport (2:1) (periplasm) (CLt3_2pp)
   2 Chloride [cytosol] + H+ [periplasm] → 2 Chloride [periplasm] + H+ [cytosol]
   Genes: DNMBOK_02830
   Rhea 29567, 29568; MetaNetX MNXR96796

3. Cobalt (Co+2) transport out via proton antiport (periplasm) (COBALT2t3pp)
   Co2+ [cytosol] + H+ [periplasm] → Co2+ [periplasm] + H+ [cytosol]
   Genes: DNMBOK_02858
   MetaNetX MNXR96820

4. Iron (II) transport via ABC system (periplasm) (FE2abcpp)
   ATP [cytosol] + Fe2+ [periplasm] + H2O [cytosol] → ADP [cytosol] + Fe2+ [cytosol] + H+ [cytosol] + Phosphate [cytosol]
   Genes: DNMBOK_01491
   MetaNetX MNXR99504

5. Ferroxidase (FEROc), EC 1.16.3.1
   4 Fe2+ + 4 H+ + O2 → 4 Iron (Fe3+) + 2 H2O  (cytosol)
   Genes: DNMBOK_01990
   Rhea 11148, 11149; KEGG R00078; MetaNetX MNXR99561

6. Ferric-dicitrate reductase via nadph (FE3DCITR5)
   2 Fe(III)dicitrate + NADPH → 4 Citrate + 2 Fe2+ + H+ + NADP+  (cytosol)

7. Iron transport from ferric-dicitrate via ABC system (periplasm) (FE3DCITabcpp)
   ATP [cytosol] + Fe(III)dicitrate [periplasm] + H2O [cytosol] → ADP [cytosol] + 2 Citrate [cytosol] + Iron (Fe3+) [cytosol] + H+ [cytosol] + Phosphate [cytosol]
   Genes: DNMBOK_04665 or DNMBOK_04694
   MetaNetX MNXR99508

8. Fe-enterobactin transport via ABC system (periplasm) (FEENTERabcpp), EC 3.6.3.34
   ATP [cytosol] + Fe-enterobactin [periplasm] + H2O [cytosol] → ADP [cytosol] + Fe-enterobactin [cytosol] + H+ [cytosol] + Phosphate [cytosol]
   MetaNetX MNXR99546

9. Fe-enterobactin reduction (Fe(III)-unloading) (FEENTERR1)
   FADH2 + 2 Fe-enterobactin → 2 Enterochelin + FAD + 2 Fe2+ + 2 H+  (cytosol)
   MetaNetX MNXR99543

10. Enterochelin transport (secretion periplasm) (FEENTERtex)
   Enterochelin [periplasm] + H+ [periplasm] → Enterochelin [extracellular space] + H+ [cytosol]
   MetaNetX MNXR99548

11. Enterobactin Fe(III) binding (spontaneous) (FEENTERexs)
   Enterochelin + Iron (Fe3+) → Fe-enterobactin  (extracellular space)
   Genes: none (spontaneous)
   MetaNetX MNXR99547

12. Ferroxidase (FEROpp), EC 1.16.3.1
   4 Fe2+ + 4 H+ + O2 → 4 Iron (Fe3+) + 2 H2O  (periplasm)
   Genes: DNMBOK_02873
   Rhea 11148, 11149; KEGG R00078; MetaNetX MNXR99561

13. Iron (III) transport via ABC system (periplasm to cytoplasm) (FE3abcpp), EC 3.6.3.30
   ATP [cytosol] + Iron (Fe3+) [periplasm] + H2O [cytosol] → ADP [cytosol] + Iron (Fe3+) [cytosol] + H+ [cytosol] + Phosphate [cytosol]
   Genes: DNMBOK_04694
   Rhea 12332, 12333; MetaNetX MNXR99525

14. Hydrogen sulfide oxidation (H2SO)
   Hydrogen sulfide + 2 O2 → 2 H+ + Sulfate  (cytosol)
   Genes: none (spontaneous)
   MetaNetX MNXR100493

15. Manganese (Mn+2) transport out via proton antiport (periplasm) (MN2t3pp)
   H+ [periplasm] + Manganese [cytosol] → H+ [cytosol] + Manganese [periplasm]
   Genes: DNMBOK_02858
   MetaNetX MNXR101669

16. Molybdate transport via ABC system (periplasm) (MOBDabcpp), EC 3.6.3.29
   ATP [cytosol] + H2O [cytosol] + Molybdate [periplasm] → ADP [cytosol] + H+ [cytosol] + Molybdate [cytosol] + Phosphate [cytosol]
   Genes: DNMBOK_04694 or DNMBOK_05098
   Rhea 22020, 22021; MetaNetX MNXR101689

17. Sodium proton antiporter (H:NA is 2) (periplasm) (NAt3_2pp)
   2 H+ [periplasm] + Sodium [cytosol] → 2 H+ [cytosol] + Sodium [periplasm]
   Genes: DNMBOK_02828
   Rhea 29251, 29252; MetaNetX MNXR101915

18. Sodium transport out via proton antiport (cytoplasm to periplasm) (NAt3pp)
   H+ [periplasm] + Sodium [cytosol] → H+ [cytosol] + Sodium [periplasm]
   Genes: DNMBOK_00113 or DNMBOK_04173
   Rhea 29419, 29420; MetaNetX MNXR101803

19. Ammonia reversible transport (periplasm) (NH4tpp)
   Ammonium [periplasm] ⇌ Ammonium [cytosol]
   Genes: DNMBOK_00837 (can also be spontaneous)
   Rhea 28747, 28748; MetaNetX MNXR101950

20. Nickle (Ni+2) transport out via proton antiport (periplasm) (NI2t3pp)
   H+ [periplasm] + Nickel [cytosol] → H+ [cytosol] + Nickel [periplasm]
   Genes: DNMBOK_02858
   MetaNetX MNXR101956

21. Nitrate transport in via nitrite antiport (periplasm) (NO3t7pp)
   Nitrite [cytosol] + Nitrate [periplasm] → Nitrite [periplasm] + Nitrate [cytosol]
   Genes: DNMBOK_04086
   Rhea 28743, 28744; MetaNetX MNXR101995

22. O2 transport via diffusion (periplasm) (O2tpp)
   O2 [periplasm] ⇌ O2 [cytosol]
   Genes: none (spontaneous)
   MetaNetX MNXR102090

23. Phosphate reversible transport via symport (periplasm) (PIt2rpp)
   H+ [periplasm] + Phosphate [periplasm] → H+ [cytosol] + Phosphate [cytosol]
   Genes: DNMBOK_02251
   Rhea 29939, 29940; MetaNetX MNXR102872

24. Salmochelin s2 Fe III import (SALCHS2FEtonex)
   H+ [periplasm] + Salmochelin-S2-Fe-III [extracellular space] → H+ [cytosol] + Salmochelin-S2-Fe-III [periplasm]
   Genes: DNMBOK_00416 or DNMBOK_02135
   MetaNetX MNXR104249

25. Salmochelin s2 Fe III transport via ABC system periplasm (SALCHS2FEabcpp)
   ATP [cytosol] + H2O [cytosol] + Salmochelin-S2-Fe-III [periplasm] → ADP [cytosol] + H+ [cytosol] + Phosphate [cytosol] + Salmochelin-S2-Fe-III [cytosol]
   MetaNetX MNXR104247

26. Salmochelin s2 Fe III reduction and offloading (SALCHS2FER3)
   Reduced riboflavin + 2 Salmochelin-S2-Fe-III → 2 Fe2+ + 4 H+ + Riboflavin C17H20N4O6 + 2 Salmochelin-S2  (cytosol)
   MetaNetX MNXR104246

27. Salmochelin s2 hydrolase (SALCHS2H)
   H2O + Salmochelin-S2 → Salmochelin-S1 + Salmochelin-SX  (cytosol)
   MetaNetX MNXR104250

28. Salmochelin s1 hydrolase (SALCHS1H)
   H2O + Salmochelin-S1 → 2,3-dihydroxybenzoylserine + Salmochelin-SX + H+  (cytosol)
   MetaNetX MNXR104243

29. Salmochelin S4 Fe III transport via ABC system periplasm (SALCHS4FEabcpp)
   ATP [cytosol] + H2O [cytosol] + Salmochelin-S4-Fe-III [periplasm] → ADP [cytosol] + H+ [cytosol] + Phosphate [cytosol] + Salmochelin-S4-Fe-III [cytosol]
   MetaNetX MNXR104256

30. Salmochelin S4 Fe III reduction Fe III unloading (SALCHS4FER3)
   Reduced riboflavin + 2 Salmochelin-S4-Fe-III → 2 Fe2+ + 4 H+ + Riboflavin C17H20N4O6 + 2 Salmochelin-S4  (cytosol)
   MetaNetX MNXR104255

31. Salmochelin S4 transport secretion periplasm (SALCHS4tex)
   H+ [periplasm] + Salmochelin-S4 [periplasm] → H+ [cytosol] + Salmochelin-S4 [extracellular space]
   MetaNetX MNXR104261

32. Selenate reductase (SELR)
   Menaquinol 8 + Selenate → H2O + Menaquinone 8 + Selenite  (cytosol)
   Genes: DNMBOK_04083
   Rhea 34939, 34940; MetaNetX MNXR104323

33. Sulfate transport via ABC system (periplasm) (SULabcpp), EC 3.6.3.25
   ATP [cytosol] + H2O [cytosol] + Sulfate [periplasm] → ADP [cytosol] + H+ [cytosol] + Phosphate [cytosol] + Sulfate [cytosol]
   Genes: DNMBOK_03760 or DNMBOK_04694 or DNMBOK_05098
   Rhea 10192, 10193; MetaNetX MNXR104655

34. Thiosulfate transport via ABC system (periplasm) (TSULabcpp), EC 3.6.3.25
   ATP [cytosol] + H2O [cytosol] + Thiosulfate [periplasm] → ADP [cytosol] + H+ [cytosol] + Phosphate [cytosol] + Thiosulfate [cytosol]
   Genes: DNMBOK_04694 or DNMBOK_05098
   Rhea 29871, 29872; MetaNetX MNXR104964

35. Cadmium (Cd+2) transport out via proton antiport (periplasm) (CD2t3pp)
   Cadmium [cytosol] + H+ [periplasm] → Cadmium [periplasm] + H+ [cytosol]
   Genes: DNMBOK_02858
   Rhea 28739, 28740; MetaNetX MNXR96497

36. Cadmium (+2) transport in via permease (no H+) (CD2tpp)
   Cadmium [periplasm] → Cadmium [cytosol]
   Rhea 28707, 28708; MetaNetX MNXR96499

37. Potassium ABC transporter (periplasm) (Kabcpp), EC 3.6.3.10, 3.6.3.12
   ATP [cytosol] + H2O [cytosol] + Potassium [periplasm] → ADP [cytosol] + H+ [cytosol] + Potassium [cytosol] + Phosphate [cytosol]
   Genes: DNMBOK_01600 or (DNMBOK_01596 and DNMBOK_01600)
   Rhea 16777, 16778; MetaNetX MNXR100657

38. Potassium transport out via proton antiport (periplasm) (Kt3pp)
   H+ [periplasm] + Potassium [cytosol] → H+ [cytosol] + Potassium [periplasm]
   Genes: DNMBOK_04516
   Rhea 29467, 29468; MetaNetX MNXR100939

39. Potassium transport in via proton symport (periplasm) (Kt2pp)
   H+ [periplasm] + Potassium [periplasm] → H+ [cytosol] + Potassium [cytosol]
   Genes: DNMBOK_04244
   Rhea 28490, 28491; MetaNetX MNXR100951

40. Zinc (Zn+2) ABC transporter, efflux (periplasm) (ZN2abcpp), EC 3.6.3.5
   ATP [cytosol] + H2O [cytosol] + Zinc [cytosol] → ADP [cytosol] + H+ [cytosol] + Phosphate [cytosol] + Zinc [periplasm]
   Genes: DNMBOK_02515
   Rhea 20621, 20622; MetaNetX MNXR105277

41. Zinc (Zn+2) transport via ABC system (periplasm) (ZNabcpp), EC 3.6.3.5
   ATP [cytosol] + H2O [cytosol] + Zinc [periplasm] → ADP [cytosol] + H+ [cytosol] + Phosphate [cytosol] + Zinc [cytosol]
   Genes: DNMBOK_03926 or DNMBOK_04694
   Rhea 29795, 29796; MetaNetX MNXR105281

42. Zinc (Zn+2) transport out via proton antiport (periplasm) (ZN2t3pp)
   H+ [periplasm] + Zinc [cytosol] → H+ [cytosol] + Zinc [periplasm]
   Genes: DNMBOK_02858
   Rhea 28839, 28840; MetaNetX MNXR105278

Boundary reactions, extracellular space, both ways: Selenite; Selenate.